Mycolic Acid Biosynthesis in an organism or community that the file does not name
Subsystem of GintestinalisAssemblageAWB (maureencarey/paradigm), a genome-scale metabolic model of an organism or community that the file does not name. It holds 3 reactions and 1 gene.
The model file names no subsystems; reactions are grouped by the subsystem or pathway that their identifiers have in BiGG, VMH, KEGG or MetaCyc, so a group may be only a fragment of its pathway.

1. MYCSacp58
   47 H+ + Hexacosanoate n C260 + 16 Malonyl-[acyl-carrier protein] + 30 NADPH => 15 Acyl carrier protein + 16 CO2 + 17 H2O + Keto meroacid ACP + 30 NADP+  (cytosol)
   Genes: GL50803_8382-t26_1-p1
   MetaNetX MNXR101791

2. MYCSacp56
   42 H+ + Hexacosanoate n C260 + 15 Malonyl-[acyl-carrier protein] + 30 NADPH => 14 Acyl carrier protein + 15 CO2 + 16 H2O + Methoxy meroacid ACP + 30 NADP+  (cytosol)
   Genes: GL50803_8382-t26_1-p1
   MetaNetX MNXR101790

3. MYCSacp50
   33 H+ + Hexacosanoate n C260 + 12 Malonyl-[acyl-carrier protein] + 24 NADPH => 11 Acyl carrier protein + 12 CO2 + 13 H2O + Alpha meroacid ACP + 24 NADP+  (cytosol)
   Genes: GL50803_8382-t26_1-p1
   MetaNetX MNXR101789